One subsystem of AGORA 1.03 Streptococcus sanguinis SK36, a genome-scale metabolic model of Streptococcus sanguinis SK36: 15 reactions and 13 genes.

1. NAD Kinase, EC 2.7.1.23
   ATP + NAD+ -> ADP + H+ + NADP+  (cytosol)
   Genes: g.1182.peg.486

2. NAD kinase (dTTP), EC 2.7.1.23
   dTTP + NAD+ -> dTDP + H+ + NADP+  (cytosol)
   Genes: g.1182.peg.486

3. NAD Nucleosidase, EC 3.2.2.5, 3.2.2.6, 3.5.1.-
   H2O + NAD+ -> ADPribose + H+ + Nicotinamide  (cytosol)

4. nicotinamidase, EC 3.5.1.19
   H2O + Nicotinamide -> Nicotinate + Ammonium  (cytosol)
   Genes: g.1182.peg.1326

5. NAPRTase, EC 2.4.2.11
   H+ + Nicotinate + 5-Phospho-alpha-D-ribose 1-diphosphate -> Nicotinate D-ribonucleotide + Diphosphate  (cytosol)
   Genes: g.1182.peg.20

6. Nicotinate-Nucleotide Adenylyltransferase, EC 2.7.7.1, 2.7.7.18
   ATP + H+ + Nicotinate D-ribonucleotide -> Deamino-NAD+ + Diphosphate  (cytosol)
   Genes: 388919.8.peg.520

7. NAD synthase (nh3), EC 6.3.1.5, 6.3.5.1
   ATP + Deamino-NAD+ + Ammonium -> AMP + H+ + NAD+ + Diphosphate  (cytosol)
   Genes: 388919.8.peg.1654

8. NAD Synthase (Glutamine-Hydrolysing), EC 6.3.5.1
   ATP + Deamino-NAD+ + L-glutamine + H2O -> AMP + L-glutamate(1-) + H+ + NAD+ + Diphosphate  (cytosol)

9. Nicotinate-nucleotide dimethylbenzimidazole phosphoribosyltransferase, EC 2.4.2.21
   5,6-Dimethylbenzimidazole + Nicotinate D-ribonucleotide -> N1-(5-Phospho-alpha-D-ribosyl)-5,6-dimethylbenzimidazole + H+ + Nicotinate  (cytosol)
   Genes: g.1182.peg.1802

10. nucleotide phosphatase, EC 2.4.2.1
   H+ + Nicotinate + alpha-D-Ribose 1-phosphate <-> Nicotinate D-ribonucleoside + phosphate  (cytosol)
   Genes: g.1182.peg.532 or g.1182.peg.75

11. Nicotinate D-Ribonucleotide Phosphohydrolase, EC 3.1.3.-, 3.1.3.5
   H2O + Nicotinate D-ribonucleotide -> Nicotinate D-ribonucleoside + phosphate  (cytosol)
   Genes: g.1182.peg.34

12. Purine-Nucleoside Phosphorylase, EC 2.4.2, 2.4.2.1
   phosphate + N-Ribosylnicotinamide <-> H+ + Nicotinamide + alpha-D-Ribose 1-phosphate  (cytosol)
   Genes: (g.1182.peg.75 or g.1182.peg.532) or g.1182.peg.532

13. nicotinamide-nucleotide adenylyltransferase, EC 2.7.7.1, 2.7.7.18
   ATP + H+ + NMN -> NAD+ + Diphosphate  (cytosol)
   Genes: g.1182.peg.1627 or g.1182.peg.1682

14. NMN phosphatase
   ADP + H+ + NMN -> ATP + N-Ribosylnicotinamide  (cytosol)
   Genes: g.1182.peg.1627 or g.1182.peg.2082

15. Nicotinate-Nucleotide Diphosphorylase (Carboxylating), EC 2.4.2.19
   2 H+ + 5-Phospho-alpha-D-ribose 1-diphosphate + quinolinate(2-) -> CO2 + Nicotinate D-ribonucleotide + Diphosphate  (cytosol)
   Genes: g.1182.peg.193

Genes: g.1182.peg.486, 388919.8.peg.1654, g.1182.peg.20, g.1182.peg.1627, g.1182.peg.1682, g.1182.peg.2082, g.1182.peg.1326, 388919.8.peg.520, g.1182.peg.1802, g.1182.peg.193, g.1182.peg.532, g.1182.peg.75, g.1182.peg.34

Subsystem: NAD metabolism